One subsystem of 1499684.0 (lanl/friendlyNets), a genome-scale metabolic model of Clostridium jeddahitimonense: 12 reactions and 8 genes.
The model file names no subsystems; reactions are grouped by the subsystem or pathway that their identifiers have in BiGG, VMH, KEGG or MetaCyc, so a group may be only a fragment of its pathway.

reaction | equation | compartment | EC | gene rule | PMID
1-Deoxy-D-xylulose-5-phosphate isomeroreductase | 2-C-methyl-D-erythritol4-phosphate + NADP <=> 1-deoxy-D-xylulose5-phosphate + NADPH + H+ | cytosol | 1.1.1.267 | WP_270807477.1 | -
CTP: 2-C-Methyl-D-erythritol 4-phosphate cytidylyltransferase | CTP + 2-C-methyl-D-erythritol4-phosphate => PPi + 4--cytidine5-diphospho-2-C-methyl-D-erythritol | cytosol | 2.7.7.60 | WP_118293361.1 | -
ATP:4-(Cytidine 5'-diphospho)-2-C-methyl-D-erythritol 2-phosphotransferase | 4--cytidine5-diphospho-2-C-methyl-D-erythritol + ATP => ADP + H+ + 2-phospho-4--cytidine5-diphospho-2-C-methyl-D-erythritol | cytosol | 2.7.1.148 | WP_270807887.1 | -
2-Phospho-4-(cytidine 5'-diphospho)-2-C-methyl-D-erythritol CMP-lyase (cyclizing) | 2-phospho-4--cytidine5-diphospho-2-C-methyl-D-erythritol <=> 2-C-methyl-D-erythritol2-4-cyclodiphosphate + CMP | cytosol | 4.6.1.12 | WP_107000479.1 | -
(E)-4-hydroxy-3-methylbut-2-en-1-yl-diphosphate:oxidized ferredoxinoxidoreductase (hydrating) | 2 H+ + 2-C-methyl-D-erythritol2-4-cyclodiphosphate + 2 Reducedferredoxin => H2O + 1-Hydroxy-2-methyl-2-butenyl 4-diphosphate + 2 Oxidizedferredoxin | cytosol | 1.17.7.1 | - | -
1-hydroxy-2-methyl-2-(E)-butenyl 4-diphosphate reductase (dmpp) | 1-Hydroxy-2-methyl-2-butenyl 4-diphosphate + NADH + H+ => H2O + NAD + DMAPP | cytosol | 1.17.1.2 | WP_118651298.1 | -
Isopentenyl-diphosphate delta3-delta2-isomerase | Isopentenyldiphosphate <=> DMAPP | cytosol | 5.3.3.2 | WP_270808025.1 | -
Dimethylallyl-diphosphate:isopentenyl-diphosphate | Isopentenyldiphosphate + DMAPP => PPi + H+ + Geranyldiphosphate | cytosol | 2.5.1.1 | - | -
Geranyl-diphosphate:isopentenyl-diphosphate geranyltrans-transferase | Geranyldiphosphate + Isopentenyldiphosphate => PPi + H+ + Farnesyldiphosphate | cytosol | 2.5.1.10 | WP_270807784.1 | -
(2E,6E)-farnesyl-diphosphate:isopentenyl-diphosphate farnesyltranstransferase (adding 4 isopentenyl units) | 4 Isopentenyldiphosphate + Farnesyldiphosphate => 4 PPi + 4 H+ + all-trans-Heptaprenyl diphosphate | cytosol | 2.5.1.30 | WP_118491593.1 | -
isopentenyl-diphosphate:NAD(P)+ oxidoreductase | NADPH + H+ + 1-Hydroxy-2-methyl-2-butenyl 4-diphosphate => H2O + NADP + Isopentenyldiphosphate | cytosol | 1.17.1.2 | WP_118651298.1 | -
(2E,6E)-farnesyl-diphosphate:isopentenyl-diphosphate cistransferase (adding 8 isopentenyl units) | 7 Isopentenyldiphosphate + trans,trans,cis-Geranylgeranyl diphosphate => 7 PPi + 7 H+ + Bactoprenyl diphosphate | cytosol | 2.5.1.31 | - | -

Genes: WP_270807477.1, WP_270808025.1, WP_107000479.1, WP_270807887.1, WP_118651298.1, WP_118293361.1, WP_270807784.1, WP_118491593.1

Subsystem: Terpenoid backbone biosynthesis